The Consensus Genome-Scale Metabolic Model of Yeast (hongzhonglu/digital_cell_course), a genome-scale metabolic model of Saccharomyces cerevisiae S288C: subsystems with one or two reactions

- H+ + L-alanine + pimeloyl-CoA -> 8-amino-7-oxononanoate + CO2 + CoA in the cytoplasm. 8-amino-7-oxononanoate synthase, no gene assigned. PMID 16269718. model.S(601,77) curated (PR #222)
Subsystem: Biotin metabolism

- 2 acetyl-CoA <-> acetoacetyl-CoA + CoA in the cytoplasm. acetyl-CoA C-acetyltransferase (EC 2.3.1.9), encoded by ERG10.
- 2 acetyl-CoA <-> acetoacetyl-CoA + CoA in the mitochondrion. acetyl-CoA C-acetyltransferase (EC 2.3.1.9), encoded by ERG10.
Subsystem: Fatty acid degradation

- FADH2 + fumarate <-> FAD + H+ + succinate in the cytoplasm. soluble fumarate reductase (EC 1.3.1.6), encoded by FRD1. PMID 22672422. model.S(601,351) curated (PR #222)
- FMNH2 + fumarate <-> FMN + H+ + succinate in the cytoplasm. fumarate reductase (FMN) (EC 1.3.1.6), encoded by FRD1. PMID 22672422, 12393208. MetaNetX ID curated (PR #220) | alternative MetaNetX ID MNXR99636 (PR #220) | model.S(601,767) curated (PR #222)
Subsystem: Cellular response to anaerobic conditions

- 6-O-{2-O-[(2-aminoethyl)phosphoryl]-alpha-D-mannosyl-(1->4)-alpha-D-glucosaminyl}-O-acyl-1-phosphatidyl-1D-myo-inositol + dolichyl D-mannosyl phosphate <-> 6-O-{alpha-D-mannosyl-(1->6)-2-O-[(2-aminoethyl)phosphoryl]-alpha-D-mannosyl-(1->4)-alpha-D-glucosaminyl}-O-acyl-1-phosphatidyl-1D-myo-inositol + dolichyl phosphate in the endoplasmic reticulum. GPI-anchor assembly, step 7 (EC 2.4.1.-), encoded by GPI18. PMID 15623507.
Subsystem: Glycosylphosphatidylinositol (gpi)-anchor biosynthesis

- cis-aconitate <-> trans-aconitate in the mitochondrion. spontaneous cis-aconitate(3-) to trans-aconitate, no gene assigned. PMID 11329290.
- cis-aconitate <-> trans-aconitate in the cytoplasm. spontaneous cis-aconitate(3-) to trans-aconitate, no gene assigned. PMID 11329290.
Subsystem: C5-branched dibasic acid metabolism

- dihydroxyacetone phosphate -> methylglyoxal + phosphate in the cytoplasm. methylglyoxal synthase, no gene assigned.
Subsystem: Propanoate metabolism

- Zn(2+) [mitochondrion] <-> Zn(2+) [vacuole]. Zinc transporter YKE4, encoded by ZRC1 or COT1. added after new annotation (PR #142)
Subsystem: Transport [m, v]

- 2 H+ + 2 superoxide -> hydrogen peroxide + oxygen in the cytoplasm. superoxide:superoxide oxidoreductase (EC 1.15.1.1), encoded by SOD1. added after new annotation (PR #142) | rxnDirection curated (PR #227)
Subsystem: Superoxide metabolism

- H2O + cysteamine S-phosphate -> phosphate + cysteamine in the cytoplasm. alkaline phosphatase (EC 3.1.3.-), no gene assigned. added after the Biolog update (PR #149); rhea:37251;cysteamine S-phosphate_P Source
- oxygen + cysteamine -> H+ + hypotaurine in the cytoplasm. Cysteamine:oxygen oxidoreductase (EC 1.13.11.19), no gene assigned. added after the Biolog update (PR #149); rhea:14409;cysteamine S-phosphate_P Source
Subsystem: Taurine and hypotaurine metabolism